One subsystem of BiGGr 562_58215, a genome-scale metabolic model of Escherichia coli (genome 562.58215): 49 reactions and 94 genes.
The model file names no subsystems; reactions are grouped by the subsystem or pathway that their identifiers have in BiGG, VMH, KEGG or MetaCyc, so a group may be only a fragment of its pathway.

reaction | equation | compartment | EC | gene rule | PMID
glycerol-3-phosphate dehydrogenase (ubiquinone-8) | sn-glycerol 3-phosphate(2-) + ubiquinone-8 → glycerone phosphate(2-) + ubiquinol-8 | cytosol | - | (MILNIBAC_04265 and MILNIBAC_04266 and MILNIBAC_04267) or MILNIBAC_03124 | -
gamma-butyrobetainyl-CoA: carnitine CoA transferase | gamma-butyrobetainyl-CoA(3-) + (R)-carnitine ⇌ (R)-carnitinyl-CoA(3-) + 4-(trimethylammonio)butanoate | cytosol | 2.8.3.21 | MILNIBAC_02099 | -
crotonobetainyl-CoA: carnitine CoA transferase | (R)-carnitine + (E)-4-(trimethylammonio)but-2-enoyl-CoA(3-) ⇌ (R)-carnitinyl-CoA(3-) + (E)-4-(trimethylammonio)but-2-enoate | cytosol | 2.8.3.21 | MILNIBAC_02099 | -
Carnityl-CoA dehydratse | (R)-carnitinyl-CoA(3-) ⇌ (E)-4-(trimethylammonio)but-2-enoyl-CoA(3-) + H2O | cytosol | 4.2.1.149 | MILNIBAC_02101 | -
carnitine-CoA racemase | (R)-carnitinyl-CoA(3-) ⇌ (S)-carnitinyl-CoA(3-) | cytosol | 5.1.1 | MILNIBAC_02101 | -
Crotonobetaine-CoA Ligase | ATP(4-) + coenzyme A(4-) + (E)-4-(trimethylammonio)but-2-enoate → ADP(3-) + (E)-4-(trimethylammonio)but-2-enoyl-CoA(3-) + phosphate | cytosol | - | MILNIBAC_02100 | -
ATP synthase (four protons for one ATP) (periplasm) | ADP(3-) [cytosol] + 4 hydron [periplasm] + phosphate [cytosol] ⇌ ATP(4-) [cytosol] + H2O [cytosol] + 3 hydron [cytosol] | several | 3.6.3.14 | (MILNIBAC_02784 and MILNIBAC_02792 and MILNIBAC_02790 and MILNIBAC_02788 and MILNIBAC_02789 and MILNIBAC_02791 and MILNIBAC_02785 and MILNIBAC_02787 and MILNIBAC_02786) or (MILNIBAC_02792 and MILNIBAC_02790 and MILNIBAC_02788 and MILNIBAC_02789 and MILNIBAC_02791 and MILNIBAC_02785 and MILNIBAC_02787 and MILNIBAC_02786) | -
polyphosphate kinase | ATP(4-) + diphosphate(3-) → ADP(3-) + triphosphate(4-) | cytosol | - | MILNIBAC_04033 | -
polyphosphate kinase | ATP(4-) + phosphate → ADP(3-) + diphosphate(3-) | cytosol | - | MILNIBAC_04033 | -
D-Carnitine-CoA Ligase | ATP(4-) + coenzyme A(4-) + (S)-carnitine → ADP(3-) + (S)-carnitinyl-CoA(3-) + phosphate | cytosol | - | MILNIBAC_02100 | -
Carnitine-CoA Ligase | ATP(4-) + coenzyme A(4-) + (R)-carnitine → ADP(3-) + (R)-carnitinyl-CoA(3-) + phosphate | cytosol | - | MILNIBAC_02098 | -
NADH dehydrogenase (demethylmenaquinone-8 & 0 protons) | 2-demethylmenaquinone-8 + hydron + NADH(2-) → 2-demethylmenaquinol-8 + NAD(1-) | cytosol | - | MILNIBAC_01085 or MILNIBAC_01186 or MILNIBAC_02091 or MILNIBAC_02814 | -
Trimethylamine N-oxide reductase (demethylmenaquinol 8) | 2-demethylmenaquinol-8 + hydron + trimethylamine N-oxide → 2-demethylmenaquinone-8 + H2O + trimethylammonium | cytosol | - | MILNIBAC_01295 and MILNIBAC_01294 and MILNIBAC_01296 | -
glycerol-3-phosphate dehydrogenase (demethylmenaquinone-8) | 2-demethylmenaquinone-8 + sn-glycerol 3-phosphate(2-) → 2-demethylmenaquinol-8 + glycerone phosphate(2-) | cytosol | 1.1.99.5 | MILNIBAC_04265 and MILNIBAC_04266 and MILNIBAC_04267 | -
Dimethyl sulfoxide reductase (Demethylmenaquinol 8) | 2-demethylmenaquinol-8 + dimethyl sulfoxide → 2-demethylmenaquinone-8 + dimethyl sulfide + H2O | cytosol | - | MILNIBAC_01295 and MILNIBAC_01294 and MILNIBAC_01296 | -
NADPH Quinone Reductase (2-Demethylmenaquinone-8) | 2-demethylmenaquinone-8 + hydron + NADPH(4-) → 2-demethylmenaquinol-8 + NADP(3-) | cytosol | - | MILNIBAC_03502 | -
Trimethylamine N-oxide reductase (demethylmenaquinol 8) (periplasm) | 2-demethylmenaquinol-8 [cytosol] + hydron [periplasm] + trimethylamine N-oxide [periplasm] → 2-demethylmenaquinone-8 [cytosol] + H2O [periplasm] + trimethylammonium [periplasm] | several | - | (MILNIBAC_01193 and MILNIBAC_01194) or (MILNIBAC_00249 and MILNIBAC_00248) | -
Hydrogenase (Demethylmenaquinone-8: 2 protons) (periplasm) | 2-demethylmenaquinone-8 [cytosol] + dihydrogen [cytosol] + 2 hydron [cytosol] → 2-demethylmenaquinol-8 [cytosol] + 2 hydron [periplasm] | several | 1.18.99.1 | (MILNIBAC_01216 and MILNIBAC_01215 and MILNIBAC_01217) or (MILNIBAC_03529 and MILNIBAC_03526 and MILNIBAC_03527 and MILNIBAC_03528) | -
Dimethyl sulfoxide reductase (Demethylmenaquinol 8) (periplasm) | 2-demethylmenaquinol-8 [cytosol] + dimethyl sulfoxide [periplasm] → 2-demethylmenaquinone-8 [cytosol] + dimethyl sulfide [periplasm] + H2O [periplasm] | several | - | MILNIBAC_00249 and MILNIBAC_00248 | -
NADH dehydrogenase (demethylmenaquinone-8 & 3 protons) (periplasm) | 2-demethylmenaquinone-8 [cytosol] + 4 hydron [cytosol] + NADH(2-) [cytosol] → 2-demethylmenaquinol-8 [cytosol] + 3 hydron [periplasm] + NAD(1-) [cytosol] | several | 1.6.5.3 | MILNIBAC_04236 and MILNIBAC_04238 and MILNIBAC_04231 and MILNIBAC_04233 and MILNIBAC_04237 and MILNIBAC_04227 and MILNIBAC_04239 and MILNIBAC_04228 and MILNIBAC_04232 and MILNIBAC_04234 and MILNIBAC_04229 and MILNIBAC_04235 and MILNIBAC_04230 | -
NAD(P) transhydrogenase (periplasm) | 2 hydron [periplasm] + NADH(2-) [cytosol] + NADP(3-) [cytosol] → 2 hydron [cytosol] + NAD(1-) [cytosol] + NADPH(4-) [cytosol] | several | 1.6.1.1 | MILNIBAC_00541 and MILNIBAC_00540 | -
NADH dehydrogenase (menaquinone-8 & 0 protons) | hydron + menaquinone-8 + NADH(2-) → menaquinol-8 + NAD(1-) | cytosol | - | MILNIBAC_01085 or MILNIBAC_02814 or MILNIBAC_02091 or MILNIBAC_01186 | -
Dimethyl sulfoxide reductase (Menaquinol 8) | dimethyl sulfoxide + menaquinol-8 → dimethyl sulfide + H2O + menaquinone-8 | cytosol | - | (MILNIBAC_00554 and MILNIBAC_00553 and MILNIBAC_00555 and MILNIBAC_00556) or (MILNIBAC_01295 and MILNIBAC_01294 and MILNIBAC_01296) | -
glycerol-3-phosphate dehydrogenase (menaquinone-8) | sn-glycerol 3-phosphate(2-) + menaquinone-8 → glycerone phosphate(2-) + menaquinol-8 | cytosol | - | MILNIBAC_04265 and MILNIBAC_04266 and MILNIBAC_04267 | -
Trimethylamine N-oxide reductase (menaquinol 8) | hydron + menaquinol-8 + trimethylamine N-oxide → H2O + menaquinone-8 + trimethylammonium | cytosol | - | (MILNIBAC_01295 and MILNIBAC_01294 and MILNIBAC_01296) or (MILNIBAC_00554 and MILNIBAC_00553 and MILNIBAC_00555 and MILNIBAC_00556) | -
Hydrogenase (menaquinone8: 2 protons) (periplasm) | dihydrogen [cytosol] + 2 hydron [cytosol] + menaquinone-8 [cytosol] → 2 hydron [periplasm] + menaquinol-8 [cytosol] | several | - | (MILNIBAC_01216 and MILNIBAC_01215 and MILNIBAC_01217) or (MILNIBAC_03529 and MILNIBAC_03526 and MILNIBAC_03527 and MILNIBAC_03528) | -
Trimethylamine N-oxide reductase (menaquinol 8) (periplasm) | hydron [periplasm] + menaquinol-8 [cytosol] + trimethylamine N-oxide [periplasm] → H2O [periplasm] + menaquinone-8 [cytosol] + trimethylammonium [periplasm] | several | - | (MILNIBAC_01193 and MILNIBAC_01194) or (MILNIBAC_00249 and MILNIBAC_00248) | -
L-Lactate dehydrogenase (menaquinone) | (S)-lactate + menaquinone-8 → menaquinol-8 + pyruvate | cytosol | 1.1.2.3 | (MILNIBAC_01852 and MILNIBAC_01850 and MILNIBAC_01851) or MILNIBAC_02933 | -
Dimethyl sulfoxide reductase (Menaquinol 8) (periplasm) | dimethyl sulfoxide [periplasm] + menaquinol-8 [cytosol] → dimethyl sulfide [periplasm] + H2O [periplasm] + menaquinone-8 [cytosol] | several | - | MILNIBAC_00249 and MILNIBAC_00248 | -
NADPH Quinone Reductase (Menaquinone-8) | hydron + menaquinone-8 + NADPH(4-) → menaquinol-8 + NADP(3-) | cytosol | - | MILNIBAC_03502 | -
cytochrome oxidase bd (menaquinol-8: 2 protons) (periplasm) | 2 hydron [cytosol] + menaquinol-8 [cytosol] + 0.5 dioxygen [cytosol] → H2O [cytosol] + 2 hydron [periplasm] + menaquinone-8 [cytosol] | several | - | MILNIBAC_01211 and MILNIBAC_01210 | -
NADH dehydrogenase (menaquinone-8 & 3 protons) (periplasm) | 4 hydron [cytosol] + menaquinone-8 [cytosol] + NADH(2-) [cytosol] → 3 hydron [periplasm] + menaquinol-8 [cytosol] + NAD(1-) [cytosol] | several | 1.6.5.3 | MILNIBAC_04236 and MILNIBAC_04238 and MILNIBAC_04231 and MILNIBAC_04233 and MILNIBAC_04237 and MILNIBAC_04227 and MILNIBAC_04239 and MILNIBAC_04228 and MILNIBAC_04232 and MILNIBAC_04234 and MILNIBAC_04229 and MILNIBAC_04235 and MILNIBAC_04230 | -
quinol monooxygenase (menaquinol 8) | menaquinol-8 + 2 dioxygen → 2 hydron + menaquinone-8 + 2 superoxide | cytosol | - | MILNIBAC_03501 | -
nitrite Reductase (NADH) | 5 hydron + 3 NADH(2-) + nitrite → 2 H2O + 3 NAD(1-) + ammonium | cytosol | 1.7.1.15, 1.7.1.4 | MILNIBAC_03185 and MILNIBAC_03186 | -
NAD transhydrogenase | NAD(1-) + NADPH(4-) → NADH(2-) + NADP(3-) | cytosol | 1.6.1.1, 1.6.1.2, 1.6.1.3 | MILNIBAC_02552 | -
NADH dehydrogenase (ubiquinone-8 ) | hydron + NADH(2-) + ubiquinone-8 → NAD(1-) + ubiquinol-8 | cytosol | - | MILNIBAC_01085 or MILNIBAC_02091 or MILNIBAC_02814 or MILNIBAC_01186 | -
NADH dehydrogenase (ubiquinone-8 & 3 protons) (periplasm) | 4 hydron [cytosol] + NADH(2-) [cytosol] + ubiquinone-8 [cytosol] → 3 hydron [periplasm] + NAD(1-) [cytosol] + ubiquinol-8 [cytosol] | several | 1.6.5.3 | MILNIBAC_03666 | -
cytochrome oxidase bd (ubiquinol-8: 2 protons) (periplasm) | 2 hydron [cytosol] + 0.5 dioxygen [cytosol] + ubiquinol-8 [cytosol] → H2O [cytosol] + 2 hydron [periplasm] + ubiquinone-8 [cytosol] | several | - | (MILNIBAC_01211 and MILNIBAC_01210) or (MILNIBAC_01460 and MILNIBAC_01461 and MILNIBAC_01459) | -
NADPH Quinone Reductase (Ubiquinone-8) | hydron + NADPH(4-) + ubiquinone-8 → NADP(3-) + ubiquinol-8 | cytosol | - | MILNIBAC_03502 | -
hydrogenase (ubiquinone-8: 2 protons) (periplasm) | dihydrogen [cytosol] + 2 hydron [cytosol] + ubiquinone-8 [cytosol] → 2 hydron [periplasm] + ubiquinol-8 [cytosol] | several | - | (MILNIBAC_01216 and MILNIBAC_01215 and MILNIBAC_01217) or (MILNIBAC_03529 and MILNIBAC_03526 and MILNIBAC_03527 and MILNIBAC_03528) or (MILNIBAC_03841 and MILNIBAC_03840 and MILNIBAC_03839 and MILNIBAC_03843 and MILNIBAC_03842 and MILNIBAC_03844) | -
cytochrome oxidase bo3 (ubiquinol-8: 4 protons) (periplasm) | 4 hydron [cytosol] + 0.5 dioxygen [cytosol] + ubiquinol-8 [cytosol] → H2O [cytosol] + 4 hydron [periplasm] + ubiquinone-8 [cytosol] | several | - | MILNIBAC_01730 and MILNIBAC_01731 and MILNIBAC_01733 and MILNIBAC_01732 | -
formate dehydrogenase (quinone-8) (periplasm) | formate [periplasm] + 2 hydron [cytosol] + ubiquinone-8 [cytosol] → CO2 [periplasm] + hydron [periplasm] + ubiquinol-8 [cytosol] | several | - | (MILNIBAC_02627 and MILNIBAC_02625 and MILNIBAC_02628) or (MILNIBAC_00643 and MILNIBAC_00640 and MILNIBAC_00641) | -
Formate Dehydrogenase (menaquinone-8) (periplasm) | formate [periplasm] + 2 hydron [cytosol] + menaquinone-8 [cytosol] → CO2 [periplasm] + hydron [periplasm] + menaquinol-8 [cytosol] | several | - | (MILNIBAC_00643 and MILNIBAC_00640 and MILNIBAC_00641) or (MILNIBAC_02627 and MILNIBAC_02625 and MILNIBAC_02628) | -
pyruvate oxidase | H2O + pyruvate + ubiquinone-8 → acetate + CO2 + ubiquinol-8 | cytosol | - | MILNIBAC_01319 | -
Glucose dehydrogenase (ubiquinone-8 as acceptor) (periplasm) | D-glucopyranose [periplasm] + H2O [periplasm] + ubiquinone-8 [cytosol] → D-gluconate [periplasm] + hydron [periplasm] + ubiquinol-8 [cytosol] | several | - | MILNIBAC_02018 or MILNIBAC_01353 | -
L-Lactate dehydrogenase (ubiquinone) | (S)-lactate + ubiquinone-8 → pyruvate + ubiquinol-8 | cytosol | 1.1.2.3 | (MILNIBAC_01850 and MILNIBAC_01852 and MILNIBAC_01851) or MILNIBAC_02933 | -
D-lactate dehydrogenase | (R)-lactate + ubiquinone-8 → pyruvate + ubiquinol-8 | cytosol | - | MILNIBAC_04367 | -
quinol monooxygenase (Ubiquinol-8) | 2 dioxygen + ubiquinol-8 → 2 hydron + 2 superoxide + ubiquinone-8 | cytosol | - | MILNIBAC_03501 | -
succinate dehydrogenase (irreversible) | ubiquinone-8 + succinate(2-) → fumarate(2-) + ubiquinol-8 | cytosol | - | MILNIBAC_01472 and MILNIBAC_01471 and MILNIBAC_01470 and MILNIBAC_01469 | -

Genes: MILNIBAC_04265, MILNIBAC_04266, MILNIBAC_04267, MILNIBAC_03124, MILNIBAC_01319, MILNIBAC_01085, MILNIBAC_01186, MILNIBAC_02091, MILNIBAC_02814, MILNIBAC_00554, MILNIBAC_00553, MILNIBAC_00555, MILNIBAC_00556, MILNIBAC_01295, MILNIBAC_01294, MILNIBAC_01296, MILNIBAC_02099, MILNIBAC_02101, MILNIBAC_02552, MILNIBAC_03185, MILNIBAC_03186, MILNIBAC_00541, MILNIBAC_00540, MILNIBAC_01193, MILNIBAC_01194, MILNIBAC_00249, MILNIBAC_00248, MILNIBAC_02784, MILNIBAC_02792, MILNIBAC_02790, MILNIBAC_02788, MILNIBAC_02789, MILNIBAC_02791, MILNIBAC_02785, MILNIBAC_02787, MILNIBAC_02786, MILNIBAC_02018, MILNIBAC_01353, MILNIBAC_01216, MILNIBAC_01215, MILNIBAC_01217, MILNIBAC_03529, MILNIBAC_03526, MILNIBAC_03527, MILNIBAC_03528, MILNIBAC_01211, MILNIBAC_01210, MILNIBAC_01460, MILNIBAC_01461, MILNIBAC_01459, MILNIBAC_01852, MILNIBAC_01850, MILNIBAC_01851, MILNIBAC_02933, MILNIBAC_03502, MILNIBAC_04033, MILNIBAC_04367, MILNIBAC_03501, MILNIBAC_03841, MILNIBAC_03840, MILNIBAC_03839, MILNIBAC_03843, MILNIBAC_03842, MILNIBAC_03844, MILNIBAC_01730, MILNIBAC_01731, MILNIBAC_01733, MILNIBAC_01732, MILNIBAC_01472, MILNIBAC_01471, MILNIBAC_01470, MILNIBAC_01469, MILNIBAC_03666, MILNIBAC_04236, MILNIBAC_04238, MILNIBAC_04231, MILNIBAC_04233, MILNIBAC_04237, MILNIBAC_04227, MILNIBAC_04239, MILNIBAC_04228, MILNIBAC_04232, MILNIBAC_04234, MILNIBAC_04229, MILNIBAC_04235, MILNIBAC_04230, MILNIBAC_02100, MILNIBAC_02098, MILNIBAC_02627, MILNIBAC_02625, MILNIBAC_02628, MILNIBAC_00643, MILNIBAC_00640, MILNIBAC_00641

Subsystem: Oxidative Phosphorylation